One subsystem of AGORA 1.03 Mobiluncus curtisii ATCC 43063, a genome-scale metabolic model of Mobiluncus curtisii ATCC 43063: 6 reactions and 2 genes.

1. Amylomaltase (maltotriose), EC 2.4.1.25
   Maltose + maltotriose => D-glucose + Maltotetraose  (cytosol)
   Genes: g.2215.peg.475

2. Amylomaltase (maltotetraose), EC 2.4.1.25
   Maltose + Maltotetraose => D-glucose + maltopentaose  (cytosol)
   Genes: g.2215.peg.475

3. Amylomaltase (maltopentaose), EC 2.4.1.25
   Maltose + maltopentaose => D-glucose + Maltohexaose  (cytosol)
   Genes: g.2215.peg.475

4. Amylomaltase (maltohexaose), EC 2.4.1.25
   Maltose + Maltohexaose => D-glucose + maltoheptaose  (cytosol)
   Genes: g.2215.peg.475

5. glycogen phosphorylase
   Glycogen + hydrogenphosphate => D-Glucose 1-phosphate  (cytosol)
   Genes: g.2215.peg.104

6. Alpha-Glucosidase, EC 3.2.1.20
   Water + Maltose => 2 D-glucose  (cytosol)

Genes: g.2215.peg.475, g.2215.peg.104

Subsystem: Starch and sucrose metabolism